EMBL GEMs Pseudopropionibacterium propionicum F0230a: TCA cycle
Organism: Pseudopropionibacterium propionicum F0230a
4 reactions and 4 genes.
The model file names no subsystems; reactions are grouped by the subsystem or pathway that their identifiers have in BiGG, VMH, KEGG or MetaCyc, so a group may be only a fragment of its pathway.

- 2-Oxoglutarate + CoA + H+ + Oxidized ferredoxin -> CO2 + Succinyl-CoA + Reduced ferredoxin in the cytosol. 2-oxoglutarate synthase (rev) (EC 1.2.7.3), no gene assigned.
- ATP + Bicarbonate + Pyruvate -> ADP + H+ + Oxaloacetate + Phosphate in the cytosol. Pyruvate carboxylase (EC 6.4.1.1), encoded by WP_014845836.1 or WP_014846566.1.
- NAD+ + Dihydrolipoamide -> H+ + NADH + Lipoamide in the cytosol. Pyruvate dehydrogenase (dihydrolipoamide dehydrogenase) reversible (EC 1.8.1.4), encoded by WP_041696429.1 or WP_041697229.1.
- 2-Oxoglutarate + H+ + Lipoamide <-> CO2 + S Succinyldihydrolipoamide in the cytosol. Oxoglutarate dehydrogenase (lipoamide) (EC 1.2.4.2), no gene assigned.